AGORA2 Enterococcus faecium UAA1024: Methionine and cysteine metabolism
Organism: Enterococcus faecium UAA1024
12 reactions and 20 genes.

reaction | equation | compartment | EC | gene rule | PMID
S-adenosylhomocysteine nucleosidase reversible | S-Adenosyl-L-homocysteine + H2O ⇌ Adenine + S-Ribosyl-L-homocysteine | cytosol | 3.2.2.9 | U9W_RS13375 and U9W_RS13375 | -
S-ribosylhomocysteine cleavage enzyme | S-Ribosyl-L-homocysteine → 4,5-dihydroxy-2,3-pentanedione + L-homocysteine | cytosol | 4.4.1.21 | U9W_RS13655 | -
Cystathionine Beta-Synthase | L-homocysteine + L-serine → L-cystathionine + H2O | cytosol | 4.2.1.22 | 1158550.3.1929_8.peg or 1158550.3.884_5.peg | -
Cystathionine G-Lyase | L-cystathionine + H2O → 2-Oxobutanoate + L-cysteine + Ammonium | cytosol | 4.4.1.1 | U9W_RS13650 | -
Cysteine Desulfhydrase | L-cysteine + H2O → Hydrogen sulfide + Ammonium + Pyruvate | cytosol | 4.4.1.1 | U9W_RS13650 or U9W_RS01865 | -
cysteine synthase | O-Acetyl-L-serine + Hydrogen sulfide → Acetate + L-cysteine + H+ | cytosol | 2.5.1.47 | 1158550.3.1929_8.peg or 1158550.3.884_5.peg | -
cysteine synthase (Thiosulfate) | O-Acetyl-L-serine + Reduced thioredoxin + thiosulfate(2-) ⇌ Acetate + L-cysteine + H+ + Sulfite + Oxidized thioredoxin | cytosol | 2.5.1.47 | U9W_RS08545 | -
L-methionine-S-oxide reductase, reversible | L-Methionine Sulfoxide + Reduced thioredoxin ⇌ H2O + L-methionine + Oxidized thioredoxin | cytosol | 1.8.4.13, 1.8.4.14 | U9W_RS14115 or U9W_RS09465 or U9W_RS05395 or U9W_RS01745 | -
Methionine Adenosyltransferase | ATP + H2O + L-methionine → S-Adenosyl-L-methionine + phosphate + Diphosphate | cytosol | 2.5.1.6 | U9W_RS05750 | -
5 methyltetrahydropteroyltriglutamate homocysteine S methyltransferase | 5 Methyltetrahydropteroyltri L glutamate + L-homocysteine → L-methionine + Tetrahydropteroyltri L glutamate | cytosol | 2.1.1.14 | 1158550.3.1230_20.peg or 1158550.3.1713_20.peg | -
Serine acetyltransferase (EC 2.3.1.30) | Acetyl-CoA + L-serine → O-Acetyl-L-serine + CoA | cytosol | 2.3.1.30 | 1158550.3.1922_3.peg or 1158550.3.2625_1.peg or 1158550.3.2857_1.peg or 1158550.3.2876_2.peg | -
L-Serine Ammonia-Lyase Ec:4.3.1.17 | L-serine → Ammonium + Pyruvate | cytosol | 4.3.1.17 | U9W_RS02795 and U9W_RS02800 | -